SRR9219985.asm1 (Gibbons-Lab/2021_microbiome_course_data): Fatty acid activation
Organism: an organism or community that the file does not name
7 reactions and 7 genes.
The model file names no subsystems; reactions are grouped by the subsystem or pathway that their identifiers have in BiGG, VMH, KEGG or MetaCyc, so a group may be only a fragment of its pathway.

1. Fatty acid  CoA ligase  hexadecanoate (FACOAL160), EC 6.2.1.3
   ATP + CoA + Hexadecanoate (n-C16:0) => AMP + Palmitoyl-CoA (n-C16:0CoA) + Diphosphate  (cytosol)
   Genes: k141_210_189 or k141_210_84 or k141_251_53 or k141_37_8 or k141_68_39 or k141_69_15

2. Fatty acid  CoA ligase  hexadecenoate (FACOAL161)
   ATP + CoA + Hexadecenoate (n-C16:1) => AMP + Hexadecenoyl-CoA (n-C16:1CoA) + Diphosphate  (cytosol)
   Genes: k141_210_189 or k141_210_84 or k141_251_53 or k141_37_8 or k141_69_15

3. Fatty acid  CoA ligase  octadecanoate (FACOAL180), EC 6.2.1.3
   ATP + CoA + Octadecanoate (n-C18:0) => AMP + Diphosphate + Stearoyl-CoA (n-C18:0CoA)  (cytosol)
   Genes: k141_210_189 or k141_251_53 or k141_37_8 or k141_69_15

4. Fatty acid  CoA ligase  octadecenoate (FACOAL181)
   ATP + CoA + Octadecenoate (n-C18:1) => AMP + Octadecenoyl-CoA (n-C18:1CoA) + Diphosphate  (cytosol)
   Genes: k141_210_189 or k141_210_84 or k141_251_53 or k141_37_8 or k141_48_40 or k141_68_39 or k141_69_15

5. Fatty-acid--CoA ligase (FACOAL1812)
   ATP + CoA + Vaccenic acid => AMP + Diphosphate + Vaccenyl coenzyme A  (cytosol)
   Genes: k141_210_189

6. Linoleic acid:CoA ligase (AMP-forming) (FACOAL1821), EC 6.2.1.3
   ATP + CoA + Linoleic acid (all cis C18:2) n-6 => AMP + Linoleic coenzyme A + Diphosphate  (cytosol)
   Genes: k141_210_189 or k141_251_53 or k141_37_8 or k141_69_15

7. Fatty-acid--CoA ligase (octanoate) (FACOAL80), EC 6.2.1.3
   ATP + CoA + Octanoate (n-C8:0) => AMP + Octanoyl-CoA (n-C8:0CoA) + Diphosphate  (cytosol)
   Genes: k141_210_189 or k141_251_53 or k141_37_8 or k141_68_39 or k141_69_15